One subsystem of Gut microbiome atlas model msp_0011, a genome-scale metabolic model of Bacteroides thetaiotaomicron (metagenomic species pangenome msp_0011): 13 reactions.
The model file names no subsystems; reactions are grouped by the subsystem or pathway that their identifiers have in BiGG, VMH, KEGG or MetaCyc, so a group may be only a fragment of its pathway.

- CoA + Propionyladenylate → AMP + Propionyl-CoA in the cytosol. Propinol adenylate:CoA ligase (AMP-forming) (EC 6.2.1.1, 6.2.1.17), no gene assigned.
- ATP + CoA + Propionate ⇌ ADP + Phosphate + Propionyl-CoA in the cytosol. Propanoate:CoA ligase (ADP-forming) (EC 6.2.1.13), no gene assigned.
- Phosphate + H+ + Propionyl-CoA ⇌ CoA + Propionyl phosphate in the cytosol. acetyl-CoA:phosphate acetyltransferase (EC 2.3.1.8), no gene assigned.
- ADP + Propionyl phosphate → ATP + H+ + Propionate in the cytosol. ATP:acetate phosphotransferase (EC 2.7.2.1, 2.7.2.15), no gene assigned.
- Propionyl-CoA + Electron-transferring flavoprotein ⇌ Acrylyl-CoA + Reduced electron-transferring flavoprotein in the cytosol. Propanoyl-CoA:(acceptor) 2,3-oxidoreductase (EC 1.3.99.3), no gene assigned.
- Lactoyl-CoA ⇌ H2O + Acrylyl-CoA in the cytosol. Lactoyl-CoA hydro-lyase (EC 4.2.1.54), no gene assigned.
- CoA + 2-Oxobutyrate + 2 Oxidizedferredoxin ⇌ CO2 + 2 H+ + Propionyl-CoA + 2 Reducedferredoxin in the cytosol. 2-oxobutanoate:ferredoxin 2-oxidoreductase (CoA-propanoylating) (EC 1.2.7.1, 1.2.7.2), no gene assigned.
- Glycerone-phosphate → Phosphate + H+ + 2-Oxopropanal in the cytosol. Glycerone-phosphate phospho-lyase (EC 4.2.3.3), no gene assigned.
- NADPH + H+ + 2-Oxopropanal → NADP + Acetol in the cytosol. aldose reductase (methylglyoxal) (EC 1.1.1.-), no gene assigned.
- PPi + Propionyladenylate → ATP + H+ + Propionate in the cytosol. Propanoate:CoA ligase (AMP-forming) (EC 6.2.1.1, 6.2.1.17), no gene assigned.
- Acetate + Acetoacetyl-CoA ⇌ Acetyl-CoA + Acetoacetate in the cytosol. Acetoacetyl-CoA:acetate CoA-transferase (EC 2.8.3.8), no gene assigned.
- NADH + H+ + L-Lactaldehyde → NAD + 1,2-Propanediol in the cytosol. Propane-1,2-diol:NAD+ oxidoreductase (EC 1.1.1.77), no gene assigned.
- CoA + 2-Oxobutyrate → Formate + Propionyl-CoA in the cytosol. Acetyl-CoA:formate C-acetyltransferase (EC 2.3.1.54), no gene assigned.

Subsystem: Propanoate metabolism